AGORA 1.03 Clostridium difficile R20291: Starch and sucrose metabolism
Organism: Clostridium difficile R20291
12 reactions and 15 genes.

1. 1,4-beta-D-Glucan glucohydrolase (BGLA), EC 3.2.1.21, 3.2.1.74
   cellobiose + H2O → 2 D-glucose  (cytosol)
   Genes: 645463.20.peg.814 or 645463.20.peg.3180 or 645463.20.peg.389 or 645463.20.peg.3141

2. beta-glucosidase (methyl-alpha-D-glucoside) (MADGBG)
   H2O + alpha-Methyl-D-glucoside ⇌ D-glucose + methanol  (cytosol)
   Genes: 645463.20.peg.814 or 645463.20.peg.3180 or 645463.20.peg.389 or 645463.20.peg.3141

3. beta-glucosidase (MBDGBG)
   H2O + beta-Methylglucoside ⇌ D-glucose + methanol  (cytosol)
   Genes: 645463.20.peg.814 or 645463.20.peg.3180 or 645463.20.peg.389 or 645463.20.peg.3141

4. Maltose phosphorylase (MLTP4)
   Maltose + phosphate ⇌ beta D-Glucose 1-phosphate + D-glucose  (cytosol)
   Genes: (645463.20.peg.3185 or 645463.20.peg.2268) and (645463.20.peg.3185 or 645463.20.peg.2268)

5. alpha,alpha-Trehalose:orthophosphate beta-D-glucosyltransferase (TREGLUDR2)
   phosphate + Trehalose ⇌ beta D-Glucose 1-phosphate + D-glucose  (cytosol)
   Genes: (645463.20.peg.3185 or 645463.20.peg.2268) and (645463.20.peg.3185 or 645463.20.peg.2268)

6. 1,4-beta-D-Glucan glucohydrolase, reversible (BGLAr)
   cellobiose + H2O ⇌ 2 beta D-glucose  (cytosol)
   Genes: 645463.20.peg.814 or 645463.20.peg.3180 or 645463.20.peg.389 or 645463.20.peg.3141

7. Alpha-Glucosidase (MALT), EC 3.2.1.20
   H2O + Maltose → 2 D-glucose  (cytosol)
   Genes: 645463.20.peg.3109

8. maltose-6-phosphate hydrolase (MALT6PH)
   H2O + Maltose 6-phosphate → D-Glucose 6-phosphate + D-glucose  (cytosol)
   Genes: 645463.20.peg.2593 or 645463.20.peg.3098 or 645463.20.peg.860 or 645463.20.peg.1263

9. maltose O-acetyltransferase (MALTATr), EC 2.3.1.79
   Acetyl-CoA + Maltose ⇌ Acetyl-maltose + CoA  (cytosol)
   Genes: 645463.20.peg.868

10. trehalose-6-phosphate hydrolase (TRE6PH), EC 3.2.1.122, 3.2.1.93
   H2O + alpha,alpha-Trehalose 6-phosphate → D-Glucose 6-phosphate + D-glucose  (cytosol)
   Genes: 645463.20.peg.3137

11. Glycogen phosphorylase (GLCP3)
   Glycogen + H+ + phosphate ⇌ D-Glucose 1-phosphate + glycogen(n-1)  (cytosol)
   Genes: 645463.20.peg.882

12. Glycogen synthase ADPGlc (GLCS3)
   ADP alpha-D-glucoside(2-) + glycogen(n-1) ⇌ ADP + Glycogen  (cytosol)
   Genes: 645463.20.peg.881